One subsystem of AAA278O22_SEED_model (joshamilton/Hamilton_acI_2017), a genome-scale metabolic model of an organism or community that the file does not name: 63 reactions and 57 genes.
The model file names no subsystems; reactions are grouped by the subsystem or pathway that their identifiers have in BiGG, VMH, KEGG or MetaCyc, so a group may be only a fragment of its pathway.

1. Dipeptide transport via ABC system (met-ala), EC 3.A.1.5.-
   ATP [cytosol_0] + H2O [cytosol_0] + met-L-ala-L [extracellular_0] → H+ [cytosol_0] + Phosphate [cytosol_0] + ADP [cytosol_0] + met-L-ala-L [cytosol_0]
   Genes: AAA278O22_CDS_1186 or AAA278O22_CDS_1188 or AAA278O22_CDS_1185

2. L-Valine-ABC transport, EC 3.6.3.22
   ATP [cytosol_0] + H2O [cytosol_0] + L-Valine [extracellular_0] → H+ [cytosol_0] + Phosphate [cytosol_0] + ADP [cytosol_0] + L-Valine [cytosol_0]
   Genes: AAA278O22_CDS_2299 or AAA278O22_CDS_1866 or (AAA278O22_CDS_1868 or AAA278O22_CDS_2338) or AAA278O22_CDS_1867 or AAA278O22_CDS_1869

3. Dipeptide transport via ABC system (ala-leu), EC 3.6.3.23, 3.A.1.5.-
   ATP [cytosol_0] + H2O [cytosol_0] + Ala-Leu [extracellular_0] → H+ [cytosol_0] + Phosphate [cytosol_0] + ADP [cytosol_0] + Ala-Leu [cytosol_0]
   Genes: AAA278O22_CDS_1186 or AAA278O22_CDS_1188 or AAA278O22_CDS_1185

4. Deoxyribose transport via ABC system, EC 3.6.3.17
   ATP [cytosol_0] + H2O [cytosol_0] + Thyminose [extracellular_0] → H+ [cytosol_0] + Phosphate [cytosol_0] + Thyminose [cytosol_0] + ADP [cytosol_0]
   Genes: unknown gene and AAA278O22_CDS_1942 and (AAA278O22_CDS_1378 or AAA278O22_CDS_1943) and unknown gene

5. Gly-Cys ABC transporters, EC 3.A.1.5.-
   ATP [cytosol_0] + Gly-Cys [extracellular_0] + H2O [cytosol_0] → Gly-Cys [cytosol_0] + Phosphate [cytosol_0] + ADP [cytosol_0]
   Genes: AAA278O22_CDS_1186 or AAA278O22_CDS_1188 or AAA278O22_CDS_1185

6. NAD(P) transhydrogenase, EC 1.6.1.1
   2 H+ [extracellular_0] + NADP [cytosol_0] + NADH [cytosol_0] ⇌ 2 H+ [cytosol_0] + NAD [cytosol_0] + NADPH [cytosol_0]
   Genes: AAA278O22_CDS_1314 and (AAA278O22_CDS_1315 or AAA278O22_CDS_1316)

7. Orthophosphate-ABC transport, EC 3.6.3.27, 3.A.1.7.-, 7.3.2.1
   ATP [cytosol_0] + H2O [cytosol_0] + Phosphate [extracellular_0] ⇌ H+ [cytosol_0] + 2 Phosphate [cytosol_0] + ADP [cytosol_0]
   Genes: AAA278O22_CDS_1591 and AAA278O22_CDS_1593 and AAA278O22_CDS_1592 and AAA278O22_CDS_1590

8. cytochrome oxidase bd (menaquinol-8: 2 protons)
   2 H+ [cytosol_0] + 0.5 O2 [cytosol_0] + Menaquinol 8 [cytosol_0] → 2 H+ [extracellular_0] + H2O [cytosol_0] + Menaquinone 8 [cytosol_0]
   Genes: AAA278O22_CDS_2097 or AAA278O22_CDS_2098

9. Gly-Try ABC transporters, EC 3.A.1.5.-
   ATP [cytosol_0] + H2O [cytosol_0] + Gly-Tyr [extracellular_0] → Phosphate [cytosol_0] + ADP [cytosol_0] + Gly-Tyr [cytosol_0]
   Genes: AAA278O22_CDS_1186 or AAA278O22_CDS_1188 or AAA278O22_CDS_1185

10. NADH dehydrogenase (ubiquinone-8 & 3.5 protons), EC 1.6.5.3
   4.5 H+ [cytosol_0] + Ubiquinone-8 [cytosol_0] + NADH [cytosol_0] ⇌ 3.5 H+ [extracellular_0] + Ubiquinol-8 [cytosol_0] + NAD [cytosol_0]
   Genes: AAA278O22_CDS_1950 and AAA278O22_CDS_1949 and AAA278O22_CDS_1951 and AAA278O22_CDS_1947 and AAA278O22_CDS_1956 and AAA278O22_CDS_1953 and AAA278O22_CDS_1959 and AAA278O22_CDS_1952 and AAA278O22_CDS_1948 and AAA278O22_CDS_1955 and AAA278O22_CDS_1954 and AAA278O22_CDS_1958 and AAA278O22_CDS_1960 and AAA278O22_CDS_1957

11. LYSt3r
   H+ [extracellular_0] + L-Lysine [cytosol_0] ⇌ H+ [cytosol_0] + L-Lysine [extracellular_0]
   Genes: AAA278O22_CDS_2118

12. Spermidine-ABC transport, EC 3.6.3.31
   ATP [cytosol_0] + H2O [cytosol_0] + Spermidine [extracellular_0] → H+ [cytosol_0] + Phosphate [cytosol_0] + Spermidine [cytosol_0] + ADP [cytosol_0]
   Genes: unknown gene and AAA278O22_CDS_1534 and AAA278O22_CDS_1533 and unknown genes and AAA278O22_CDS_1532

13. Dipeptide transport via ABC system (cgly), EC 3.6.3.23, 3.A.1.5.-
   ATP [cytosol_0] + H2O [cytosol_0] + Cys-Gly [extracellular_0] → H+ [cytosol_0] + Phosphate [cytosol_0] + ADP [cytosol_0] + Cys-Gly [cytosol_0]
   Genes: AAA278O22_CDS_1186 or AAA278O22_CDS_1188 or AAA278O22_CDS_1185

14. Dipeptide transport via ABC system (ala-glu), EC 3.A.1.5.-
   ATP [cytosol_0] + H2O [cytosol_0] + ala-L-glu-L [extracellular_0] → H+ [cytosol_0] + Phosphate [cytosol_0] + ADP [cytosol_0] + ala-L-glu-L [cytosol_0]
   Genes: AAA278O22_CDS_1186 or AAA278O22_CDS_1188 or AAA278O22_CDS_1185

15. Dipeptide transport via ABC system (gly-asp), EC 3.6.3.23
   gly-asp-L [extracellular_0] + ATP [cytosol_0] + H2O [cytosol_0] → H+ [cytosol_0] + gly-asp-L [cytosol_0] + Phosphate [cytosol_0] + ADP [cytosol_0]
   Genes: AAA278O22_CDS_1186 or AAA278O22_CDS_1188 or AAA278O22_CDS_1185

16. cytochrome oxidase bo3 (ubiquinol-8: 2.5 protons)
   2.5 H+ [cytosol_0] + Ubiquinol-8 [cytosol_0] + 0.5 O2 [cytosol_0] → 2.5 H+ [extracellular_0] + H2O [cytosol_0] + Ubiquinone-8 [cytosol_0]
   Genes: unknown genes and AAA278O22_CDS_2098 and AAA278O22_CDS_2097 and unknown gene

17. cytochrome-c oxidase (H+/e- = 2), EC 1.9.3.1
   6 H+ [cytosol_0] + 2 Cytochrome c2+ [cytosol_0] + 0.5 O2 [cytosol_0] ⇌ 4 H+ [extracellular_0] + H2O [cytosol_0] + 2 Cytochrome c3+ [cytosol_0]
   Genes: unknown gene and AAA278O22_CDS_2100 and (AAA278O22_CDS_2093 or AAA278O22_CDS_1467) and (AAA278O22_CDS_2092 or AAA278O22_CDS_1466)

18. Dipeptide transport via ABC system (ala-his), EC 3.6.3.23, 3.A.1.5.-
   ATP [cytosol_0] + H2O [cytosol_0] + Ala-His [extracellular_0] → H+ [cytosol_0] + Phosphate [cytosol_0] + Ala-His [cytosol_0] + ADP [cytosol_0]
   Genes: AAA278O22_CDS_1186 or AAA278O22_CDS_1188 or AAA278O22_CDS_1185

19. Gly-Leu ABC transporters, EC 3.A.1.5.-
   ATP [cytosol_0] + Gly-Leu [extracellular_0] + H2O [cytosol_0] → Gly-Leu [cytosol_0] + Phosphate [cytosol_0] + ADP [cytosol_0]
   Genes: AAA278O22_CDS_1186 or AAA278O22_CDS_1188 or AAA278O22_CDS_1185

20. Dipeptide transport via ABC system (ala-asp), EC 3.6.3.23, 3.A.1.5.-
   ATP [cytosol_0] + H2O [cytosol_0] + ala-L-asp-L [extracellular_0] → H+ [cytosol_0] + Phosphate [cytosol_0] + ADP [cytosol_0] + ala-L-asp-L [cytosol_0]
   Genes: AAA278O22_CDS_1186 or AAA278O22_CDS_1188 or AAA278O22_CDS_1185

21. L-Proline-ABC transport, EC 3.6.3.22
   ATP [cytosol_0] + H2O [cytosol_0] + L-Proline [extracellular_0] → H+ [cytosol_0] + Phosphate [cytosol_0] + L-Proline [cytosol_0] + ADP [cytosol_0]
   Genes: AAA278O22_CDS_1753

22. Dipeptide transport via ABC system (ala-gln), EC 3.6.3.23, 3.A.1.5.-
   ATP [cytosol_0] + H2O [cytosol_0] + Ala-Gln [extracellular_0] → H+ [cytosol_0] + Phosphate [cytosol_0] + ADP [cytosol_0] + Ala-Gln [cytosol_0]
   Genes: AAA278O22_CDS_1186 or AAA278O22_CDS_1188 or AAA278O22_CDS_1185

23. L-Isoleucine-ABC transport, EC 3.6.3.22
   ATP [cytosol_0] + H2O [cytosol_0] + L-Isoleucine [extracellular_0] → H+ [cytosol_0] + Phosphate [cytosol_0] + ADP [cytosol_0] + L-Isoleucine [cytosol_0]
   Genes: AAA278O22_CDS_2299 or AAA278O22_CDS_1866 or (AAA278O22_CDS_1868 or AAA278O22_CDS_2338) or AAA278O22_CDS_1869 or AAA278O22_CDS_1867

24. Ammonia transport via diffusion
   NH3 [extracellular_0] ⇌ NH3 [cytosol_0]
   Genes: AAA278O22_CDS_1596

25. Betaine-ABC transport, EC 3.A.1.12.-
   ATP [cytosol_0] + BET [extracellular_0] + H2O [cytosol_0] → H+ [cytosol_0] + BET [cytosol_0] + Phosphate [cytosol_0] + ADP [cytosol_0]
   Genes: AAA278O22_CDS_1753

26. L-Leucine-ABC transport, EC 3.6.3.22
   ATP [cytosol_0] + H2O [cytosol_0] + L-Leucine [extracellular_0] → H+ [cytosol_0] + Phosphate [cytosol_0] + ADP [cytosol_0] + L-Leucine [cytosol_0]
   Genes: AAA278O22_CDS_2299 or AAA278O22_CDS_1866 or (AAA278O22_CDS_1868 or AAA278O22_CDS_2338) or AAA278O22_CDS_1869 or AAA278O22_CDS_1867

27. Hypoxanthine ion-coupled transport
   HYXN [extracellular_0] + H+ [extracellular_0] ⇌ HYXN [cytosol_0] + H+ [cytosol_0]
   Genes: AAA278O22_CDS_2034

28. iron (II) transport via ABC system
   ATP [cytosol_0] + H2O [cytosol_0] + Fe2+ [extracellular_0] → H+ [cytosol_0] + Phosphate [cytosol_0] + Fe2+ [cytosol_0] + ADP [cytosol_0]
   Genes: unknown gene

29. chlorideion transport out via diffusion
   Cl- [extracellular_0] ⇌ Cl- [cytosol_0]
   Genes: unknown gene

30. Biotin ABC transporter
   ATP [cytosol_0] + H2O [cytosol_0] + BIOT [extracellular_0] → H+ [cytosol_0] + Phosphate [cytosol_0] + BIOT [cytosol_0] + ADP [cytosol_0]
   Genes: AAA278O22_CDS_1962

31. Dipeptide transport via ABC system (gly-glu)
   ATP [cytosol_0] + H2O [cytosol_0] + gly-glu-L [extracellular_0] → H+ [cytosol_0] + Phosphate [cytosol_0] + gly-glu-L [cytosol_0] + ADP [cytosol_0]
   Genes: AAA278O22_CDS_1186 or AAA278O22_CDS_1188 or AAA278O22_CDS_1185

32. Potassium uptake, EC 1.A.1.-.-
   K+ [extracellular_0] ⇌ K+ [cytosol_0]
   Genes: AAA278O22_CDS_1585

33. Dipeptide transport via ABC system (gly-gln), EC 3.6.3.23, 3.A.1.5.-
   ATP [cytosol_0] + H2O [cytosol_0] + Gly-Gln [extracellular_0] → H+ [cytosol_0] + Phosphate [cytosol_0] + ADP [cytosol_0] + Gly-Gln [cytosol_0]
   Genes: AAA278O22_CDS_1186 or AAA278O22_CDS_1188 or AAA278O22_CDS_1185

34. Dipeptide transport via ABC system (gly-asn), EC 3.A.1.5.-
   gly-asn-L [extracellular_0] + ATP [cytosol_0] + H2O [cytosol_0] → H+ [cytosol_0] + gly-asn-L [cytosol_0] + Phosphate [cytosol_0] + ADP [cytosol_0]
   Genes: AAA278O22_CDS_1186 or AAA278O22_CDS_1188 or AAA278O22_CDS_1185

35. cadmium transport out via ABC system, EC 3.6.3.3, 3.6.3.46, 3.A.3.-.-
   ATP [cytosol_0] + H2O [cytosol_0] + Cd2+ [cytosol_0] → H+ [cytosol_0] + Phosphate [cytosol_0] + Cd2+ [extracellular_0] + ADP [cytosol_0]
   Genes: AAA278O22_CDS_1335

36. cytosine transport in via proton symport
   Cytosine [extracellular_0] + H+ [extracellular_0] ⇌ Cytosine [cytosol_0] + H+ [cytosol_0]
   Genes: AAA278O22_CDS_2065

37. Nickel-ABC transport, EC 3.6.3.24, 7.2.2.i
   Ni2+ [extracellular_0] + ATP [cytosol_0] + H2O [cytosol_0] → Ni2+ [cytosol_0] + H+ [cytosol_0] + Phosphate [cytosol_0] + ADP [cytosol_0]
   Genes: AAA278O22_CDS_1470

38. Mercury (Hg+2) ABC transporter
   ATP [cytosol_0] + H2O [cytosol_0] + Hg2+ [cytosol_0] → H+ [cytosol_0] + Phosphate [cytosol_0] + ADP [cytosol_0] + Hg2+ [extracellular_0]
   Genes: AAA278O22_CDS_1335

39. sulfate transport in via proton symport, EC 2.A.53.-.-
   H+ [extracellular_0] + Sulfate [extracellular_0] ⇌ H+ [cytosol_0] + Sulfate [cytosol_0]
   Genes: unknown gene

40. Dipeptide transport via ABC system (ala-gly), EC 3.6.3.23, 3.A.1.5.-
   ATP [cytosol_0] + H2O [cytosol_0] + L-alanylglycine [extracellular_0] → H+ [cytosol_0] + Phosphate [cytosol_0] + L-alanylglycine [cytosol_0] + ADP [cytosol_0]
   Genes: AAA278O22_CDS_1186 or AAA278O22_CDS_1188 or AAA278O22_CDS_1185

41. Thiamine transport in via proton symport
   H+ [extracellular_0] + Thiamin [extracellular_0] ⇌ H+ [cytosol_0] + Thiamin [cytosol_0]
   Genes: AAA278O22_CDS_2065

42. Proton sodium antiport
   H+ [cytosol_0] + Na+ [extracellular_0] ⇌ H+ [extracellular_0] + Na+ [cytosol_0]
   Genes: AAA278O22_CDS_2066

43. Dipeptide transport via ABC system (gly-met), EC 3.6.3.23, 3.A.1.5.-
   ATP [cytosol_0] + Gly-Met [extracellular_0] + H2O [cytosol_0] → H+ [cytosol_0] + Gly-Met [cytosol_0] + Phosphate [cytosol_0] + ADP [cytosol_0]
   Genes: AAA278O22_CDS_1186 or AAA278O22_CDS_1188 or AAA278O22_CDS_1185

44. Uracil ion-coupled transport, EC 2.A.40.-.-
   Uracil [extracellular_0] + H+ [extracellular_0] ⇌ Uracil [cytosol_0] + H+ [cytosol_0]
   Genes: AAA278O22_CDS_2065

45. D-Xylose-ABC transport
   Xylose [extracellular_0] + ATP [cytosol_0] + H2O [cytosol_0] → Xylose [cytosol_0] + H+ [cytosol_0] + Phosphate [cytosol_0] + ADP [cytosol_0]
   Genes: AAA278O22_CDS_1290 and AAA278O22_CDS_1289 and AAA278O22_CDS_1291

46. Lead (Pb+2) ABC transporter
   ATP [cytosol_0] + H2O [cytosol_0] + Pb [cytosol_0] → H+ [cytosol_0] + Phosphate [cytosol_0] + ADP [cytosol_0] + Pb [extracellular_0]
   Genes: AAA278O22_CDS_1335

47. cobalt transport in/out via permease (no H+)
   Co2+ [cytosol_0] ⇌ Co2+ [extracellular_0]
   Genes: AAA278O22_CDS_2263

48. Gly-Phe ABC transporters, EC 3.A.1.5.-
   Gly-Phe [extracellular_0] + ATP [cytosol_0] + H2O [cytosol_0] → Gly-Phe [cytosol_0] + Phosphate [cytosol_0] + ADP [cytosol_0]
   Genes: AAA278O22_CDS_1186 or AAA278O22_CDS_1188 or AAA278O22_CDS_1185

49. Urea transport via facilitate diffusion
   Urea [extracellular_0] ⇌ Urea [cytosol_0]
   Genes: unknown gene

50. Putrescine-ABC transport, EC 3.6.3.31
   Putrescine [extracellular_0] + ATP [cytosol_0] + H2O [cytosol_0] → H+ [cytosol_0] + Putrescine [cytosol_0] + Phosphate [cytosol_0] + ADP [cytosol_0]
   Genes: unknown gene and AAA278O22_CDS_1534 and AAA278O22_CDS_1533 and unknown genes and AAA278O22_CDS_1532

51. Dipeptide transport via ABC system (ala-thr), EC 3.A.1.5.-
   ATP [cytosol_0] + H2O [cytosol_0] + ala-L-Thr-L [extracellular_0] → H+ [cytosol_0] + Phosphate [cytosol_0] + ala-L-Thr-L [cytosol_0] + ADP [cytosol_0]
   Genes: AAA278O22_CDS_1186 or AAA278O22_CDS_1188 or AAA278O22_CDS_1185

52. Dipeptide transport via ABC system (gly-pro-L), EC 3.A.1.5.-
   ATP [cytosol_0] + gly-pro-L [extracellular_0] + H2O [cytosol_0] → H+ [cytosol_0] + gly-pro-L [cytosol_0] + Phosphate [cytosol_0] + ADP [cytosol_0]
   Genes: AAA278O22_CDS_1186 or AAA278O22_CDS_1188 or AAA278O22_CDS_1185

53. allantoin transport in via proton symport
   Allantoin [extracellular_0] + H+ [extracellular_0] ⇌ Allantoin [cytosol_0] + H+ [cytosol_0]
   Genes: AAA278O22_CDS_2065

54. Fe3+-ABC transport, EC 3.6.3.30, 7.2.2.e
   fe3 [extracellular_0] + ATP [cytosol_0] + H2O [cytosol_0] → fe3 [cytosol_0] + H+ [cytosol_0] + Phosphate [cytosol_0] + ADP [cytosol_0]
   Genes: unknown gene

55. H2Ot5
   H2O [cytosol_0] → H2O [extracellular_0]
   Genes: unknown gene

56. CO2 transport via diffusion
   CO2 [extracellular_0] ⇌ CO2 [cytosol_0]
   Genes: unknown gene

57. O2 transport via diffusion
   O2 [extracellular_0] ⇌ O2 [cytosol_0]
   Genes: unknown gene

58. magnesium transport in/out via permease (no H+), EC 1.A.35.-.-
   Mg [cytosol_0] ⇌ Mg [extracellular_0]
   Genes: AAA278O22_CDS_2263

59. magnesium transport via ABC system, EC 3.6.3.2, 7.2.2.m
   ATP [cytosol_0] + H2O [cytosol_0] + Mg [extracellular_0] → H+ [cytosol_0] + Phosphate [cytosol_0] + ADP [cytosol_0] + Mg [cytosol_0]
   Genes: unknown gene

60. D-Ribose ABC transport, EC 3.6.3.17
   D-Ribose [extracellular_0] + ATP [cytosol_0] + H2O [cytosol_0] → H+ [cytosol_0] + D-Ribose [cytosol_0] + Phosphate [cytosol_0] + ADP [cytosol_0]
   Genes: unknown gene and AAA278O22_CDS_1942 and (AAA278O22_CDS_1378 or AAA278O22_CDS_1943) and unknown gene

61. D-ribose transport out via ABC system, EC 3.A.1.2.-
   D-Ribose [cytosol_0] + ATP [cytosol_0] + H2O [cytosol_0] → H+ [cytosol_0] + D-Ribose [extracellular_0] + Phosphate [cytosol_0] + ADP [cytosol_0]
   Genes: unknown gene and AAA278O22_CDS_1942 and (AAA278O22_CDS_1378 or AAA278O22_CDS_1943) and unknown gene

62. Copper transport via ABC system
   Cu2+ [extracellular_0] + ATP [cytosol_0] + H2O [cytosol_0] → Cu2+ [cytosol_0] + H+ [cytosol_0] + Phosphate [cytosol_0] + ADP [cytosol_0]
   Genes: AAA278O22_CDS_1335

63. Copper export via ATPase, EC 3.6.3.-, 3.6.3.4, 3.A.3.-.-
   Cu2+ [cytosol_0] + ATP [cytosol_0] + H2O [cytosol_0] → Cu2+ [extracellular_0] + H+ [cytosol_0] + Phosphate [cytosol_0] + ADP [cytosol_0]
   Genes: AAA278O22_CDS_1335

Subsystem: Transport